AGORA2 Lactobacillus plantarum subsp plantarum ST III: Pentose phosphate pathway
Organism: Lactobacillus plantarum subsp plantarum ST III
26 reactions and 40 genes.
Reactions are grouped by the subsystem they have in other AGORA2 strains.

1. Deoxyribokinase (DRBK), EC 2.7.1.15
   ATP + 2-deoxy-D-ribose -> 2-deoxy-D-ribose 5-phosphate(2-) + ADP + proton  (cytoplasm)
   Genes: LPST_RS14990 or rbsK or rbsK or LPST_RS09415

2. beta-D-Glucose-6-phosphateNADP+ 1-oxoreductase (G6PBDH), EC 1.1.1.49
   beta-D-glucose 6-phosphate + Nicotinamide adenine dinucleotide phosphate <-> 6-phospho-D-glucono-1,5-lactone + proton + Nicotinamide adenine dinucleotide phosphate - reduced  (cytoplasm)
   Genes: 889932.4.2241_46.peg

3. 6-Phosphogluconolactonase (PGL), EC 3.1.1.31
   6-phospho-D-glucono-1,5-lactone + Water -> 6-Phospho-D-gluconate + proton  (cytoplasm)
   Genes: 889932.4.1869_32.peg

4. Phosphogluconate Dehydrogenase (GND), EC 1.1.1.351, 1.1.1.44
   6-Phospho-D-gluconate + Nicotinamide adenine dinucleotide phosphate -> Carbon dioxide + Nicotinamide adenine dinucleotide phosphate - reduced + D-ribulose 5-phosphate(2-)  (cytoplasm)
   Genes: 889932.4.1037_18.peg or 889932.4.1246_18.peg

5. Ribulose 5-Phosphate 3-Epimerase (RPE), EC 5.1.3.1
   D-ribulose 5-phosphate(2-) <-> D-xylulose 5-phosphate(2-)  (cytoplasm)
   Genes: WP_003640370.1 or LPST_RS06505

6. D-xylulose-5-phosphate:thiamin diphosphate glycolaldehydetransferase (TDPGAT)
   proton + Thiamine diphosphate + D-xylulose 5-phosphate(2-) <-> alpha,beta-Dihydroxyethyl-ThDP + Glyceraldehyde 3-phosphate  (cytoplasm)
   Genes: C7M33_RS02080

7. Transaldolase (TALA), EC 2.2.1.2
   Glyceraldehyde 3-phosphate + Sedoheptulose 7-phosphate <-> D-Erythrose 4-phosphate + D-Fructose 6-phosphate  (cytoplasm)
   Genes: 889932.4.2942_41.peg

8. Sedoheptulose 1,7-bisphosphate D-glyceraldehyde-3-phosphate-lyase (FBA3), EC 4.1.2.13
   Sedoheptulose 1,7-bisphosphate <-> Dihydroxyacetone phosphate + D-Erythrose 4-phosphate  (cytoplasm)
   Genes: LPST_RS01385

9. Transketolase (TKT2), EC 2.2.1.1
   D-Erythrose 4-phosphate + D-xylulose 5-phosphate(2-) <-> D-Fructose 6-phosphate + Glyceraldehyde 3-phosphate  (cytoplasm)
   Genes: 889932.4.2941_42.peg or 889932.4.881_42.peg

10. Transketolase (TKT1), EC 2.2.1.1
   alpha-D-Ribose 5-phosphate + D-xylulose 5-phosphate(2-) <-> Glyceraldehyde 3-phosphate + Sedoheptulose 7-phosphate  (cytoplasm)
   Genes: 889932.4.2941_42.peg or 889932.4.881_42.peg

11. ATPSedoheptulose 7-phosphate 1-phosphotransferase (PFK_3), EC 2.7.1.11
   ATP + Sedoheptulose 7-phosphate -> ADP + proton + Sedoheptulose 1,7-bisphosphate  (cytoplasm)
   Genes: LPST_RS07630 or LPST_RS04040 or LPST_RS05450

12. D-Xylulose 5-phosphate D-glyceraldehyde-3-phosphate-lyase (XU5PG3PL), EC 4.1.2.22
   hydrogenphosphate + D-xylulose 5-phosphate(2-) -> Acetyl phosphate + Glyceraldehyde 3-phosphate + Water  (cytoplasm)
   Genes: LPST_RS14530 or LPST_RS10970 or WP_033098927.1 or WP_011101870.1

13. Ribose-5-Phosphate Isomerase (RPI), EC 5.3.1.6
   alpha-D-Ribose 5-phosphate <-> D-ribulose 5-phosphate(2-)  (cytoplasm)
   Genes: 889932.4.304_39.peg or 889932.4.501_39.peg

14. glucose 6-phosphate dehydrogenase (G6PDH2)
   D-Glucose 6-phosphate + Nicotinamide adenine dinucleotide phosphate -> 6-phospho-D-glucono-1,5-lactone + proton + Nicotinamide adenine dinucleotide phosphate - reduced  (cytoplasm)
   Genes: 889932.4.2241_46.peg

15. beta-D-Glucose:NAD+ 1-oxoreductase (GNOX), EC 1.1.1.47
   beta D-glucose + Nicotinamide adenine dinucleotide <-> Gluconolactone + proton + Nicotinamide adenine dinucleotide - reduced  (cytoplasm)
   Genes: 889932.4.2409_16.peg or 889932.4.2550_16.peg

16. D-Glucono-1,5-lactone lactonohydrolase (G15LACH), EC 3.1.1.17
   Gluconolactone + Water <-> D-gluconate + proton  (cytoplasm)
   Genes: WP_003642222.1

17. gluconokinase (GNK), EC 2.7.1.12
   ATP + D-gluconate -> 6-Phospho-D-gluconate + ADP + proton  (cytoplasm)
   Genes: WP_013355419.1 or LPST_RS05080 or LPST_RS05080 or WP_013355419.1

18. beta-D-Glucose:NADP+ 1-oxoreductase (GNOXy), EC 1.1.1.47
   beta D-glucose + Nicotinamide adenine dinucleotide phosphate <-> Gluconolactone + proton + Nicotinamide adenine dinucleotide phosphate - reduced  (cytoplasm)
   Genes: 889932.4.2409_16.peg or 889932.4.2550_16.peg

19. ATP:Sedoheptulose 1-Phosphotransferase (HMR_9800), EC 2.7.1.3
   Sedoheptulose + ATP <-> Sedoheptulose 1-phosphate + ADP + proton  (cytoplasm)
   Genes: LPST_RS03565

20. Phosphopentomutase (PPM), EC 5.4.2.-, 5.4.2.2, 5.4.2.7
   alpha-D-Ribose 1-phosphate <-> alpha-D-Ribose 5-phosphate  (cytoplasm)
   Genes: WP_003641651.1 or LPST_RS00275 or LPST_RS00125 or WP_013355089.1

21. Phosphoribosylpyrophosphate Synthetase (PRPPS), EC 2.7.6.1
   ATP + alpha-D-Ribose 5-phosphate <-> AMP + proton + 5-Phospho-alpha-D-ribose 1-diphosphate  (cytoplasm)
   Genes: LPST_RS01945 or LPST_RS08920 or C7M33_RS00485

22. Ribokinase (RBK), EC 2.7.1.15
   ATP + D-ribose -> ADP + proton + alpha-D-Ribose 5-phosphate  (cytoplasm)
   Genes: LPST_RS09415 or rbsK or rbsK or LPST_RS14990

23. D-Ribulokinase (RBK_D), EC 2.7.1.47
   ATP + D-ribulose -> ADP + proton + D-ribulose 5-phosphate(2-)  (cytoplasm)
   Genes: LPST_RS14555 or LPST_RS00460 or WP_011100886.1

24. L-ribulokinase (L-ribulose) (RBK_L1), EC 2.7.1.16
   ATP + L-Ribulose -> ADP + proton + L-Ribulose 5-phosphate  (cytoplasm)
   Genes: LPST_RS14555

25. Xylitol Dehydrogenase (D-Xyulose-Forming) (XYLTD_Dr), EC 1.1.1.9
   Nicotinamide adenine dinucleotide + xylitol <-> proton + Nicotinamide adenine dinucleotide - reduced + D-xylulose  (cytoplasm)
   Genes: LPST_RS07320

26. Xylulokinase (XYLK), EC 2.7.1.17
   ATP + D-xylulose -> ADP + proton + D-xylulose 5-phosphate(2-)  (cytoplasm)

Genes: LPST_RS14990, rbsK, LPST_RS09415, LPST_RS01385, WP_003642222.1, 889932.4.2241_46.peg, 889932.4.1037_18.peg, 889932.4.1246_18.peg, WP_013355419.1, LPST_RS05080, 889932.4.2409_16.peg, 889932.4.2550_16.peg, LPST_RS03565, LPST_RS07630, LPST_RS04040, LPST_RS05450, 889932.4.1869_32.peg, WP_003641651.1, LPST_RS00275, LPST_RS00125, WP_013355089.1, LPST_RS01945, LPST_RS08920, C7M33_RS00485, LPST_RS14555, LPST_RS00460, WP_011100886.1, WP_003640370.1, LPST_RS06505, 889932.4.304_39.peg, 889932.4.501_39.peg, 889932.4.2942_41.peg, C7M33_RS02080, 889932.4.2941_42.peg, 889932.4.881_42.peg, LPST_RS14530, LPST_RS10970, WP_033098927.1, WP_011101870.1, LPST_RS07320